One subsystem of Methylobacterium_sp__Leaf85_SEED_model (roschlec/phdproject), a genome-scale metabolic model of Methylobacterium sp. Leaf85: 11 reactions and 12 genes.
The model file names no subsystems; reactions are grouped by the subsystem or pathway that their identifiers have in BiGG, VMH, KEGG or MetaCyc, so a group may be only a fragment of its pathway.

- NAD + L-Malate ⇌ NADH + Oxaloacetate + H+ in the cytosol_0. (S)-malate:NAD+ oxidoreductase (EC 1.1.1.299, 1.1.1.37), encoded by fig|1736241.4.peg.1511 or fig|1736241.4.peg.1511.
- H2O + Acetyl-CoA + Oxaloacetate → CoA + H+ + Citrate in the cytosol_0. acetyl CoA oxaloacetate C acetyltransferase thioester hydrolysing (EC 2.3.3.1, 2.3.3.16, 2.3.3.3), encoded by fig|1736241.4.peg.3904 or fig|1736241.4.peg.1626.
- Citrate ⇌ H2O + cis-Aconitate in the cytosol_0. citrate hydro lyase cis aconitate forming (EC 4.2.1.3, 4.2.1.4), encoded by fig|1736241.4.peg.1409 and unknown gene.
- Isocitrate ⇌ H2O + cis-Aconitate in the cytosol_0. isocitrate hydro lyase cis aconitate forming (EC 4.2.1.3), encoded by unknown gene and fig|1736241.4.peg.1409.
- ATP + CoA + Succinate ⇌ ADP + Phosphate + Succinyl-CoA in the cytosol_0. Succinate:CoA ligase (ADP-forming) (EC 6.2.1.5), encoded by (fig|1736241.4.peg.2731 or fig|1736241.4.peg.1513) and (fig|1736241.4.peg.1512 or fig|1736241.4.peg.2730).
- Succinyl-CoA + Dihydrolipoamide ⇌ CoA + S-Succinyldihydrolipoamide in the cytosol_0. succinyl-CoA:enzyme N6-(dihydrolipoyl)lysine S-succinyltransferase (EC 2.3.1.61), encoded by fig|1736241.4.peg.1515.
- Lipoamide + 3-Carboxy-1-hydroxypropyl-ThPP ⇌ TPP + S-Succinyldihydrolipoamide in the cytosol_0. 3-Carboxy-1-hydroxypropyl-ThPP:lipoamde (EC 1.2.4.2), encoded by fig|1736241.4.peg.1514.
- 2-Oxoglutarate + TPP + H+ → CO2 + 3-Carboxy-1-hydroxypropyl-ThPP in the cytosol_0. 2-Oxoglutarate:Thiamin diphosphate 2-oxidoreductase(decarboxylating (EC 1.2.4.2), encoded by fig|1736241.4.peg.1514.
- L-Malate ⇌ H2O + Fumarate in the cytosol_0. S malate hydro lyase fumarate forming (EC 4.2.1.2), encoded by fig|1736241.4.peg.1893.
- NADP + Isocitrate ⇌ NADPH + H+ + Oxalosuccinate in the cytosol_0. Isocitrate:NADP+ oxidoreductase (decarboxylating) (EC 1.1.1.42), encoded by fig|1736241.4.peg.2117.
- H+ + Oxalosuccinate → CO2 + 2-Oxoglutarate in the cytosol_0. oxalosuccinate carboxy lyase 2 oxoglutarate forming (EC 1.1.1.42, 4.1.1.-), encoded by fig|1736241.4.peg.2117.

Genes: fig|1736241.4.peg.2117, fig|1736241.4.peg.1514, fig|1736241.4.peg.1515, fig|1736241.4.peg.1511, fig|1736241.4.peg.2731, fig|1736241.4.peg.1513, fig|1736241.4.peg.1512, fig|1736241.4.peg.2730, fig|1736241.4.peg.1893, fig|1736241.4.peg.1409, fig|1736241.4.peg.3904, fig|1736241.4.peg.1626

Subsystem: Citrate cycle (TCA cycle)